# Pentose and glucuronate interconversions - Bacillus velezensis AS43.3
KEGG pathway bamp00040
Organism: Bacillus velezensis AS43.3 (Prokaryotes > Bacteria > Bacilli > Bacillus)
Genes are placed on KEGG's reference pathway by orthology. The organism may not use every step.
Class: Metabolism > Carbohydrate metabolism

## Galacturonate degradation, bacteria, galacturonate => pyruvate + glyceraldehyde-3P (module M00631, complete in this genome)
1. D-Galacturonate <=> D-Tagaturonate (R01983, EC 5.3.1.12). Catalysed by glucuronate isomerase: B938_06320.
2. D-Tagaturonate => D-Altronate. D-Altronate + NAD+ <=> D-Tagaturonate + NADH + H+ (R02555, EC 1.1.1.58). Catalysed by tagaturonate reductase: B938_06335.
3. D-Altronate => 2-Dehydro-3-deoxy-D-gluconate. D-Altronate <=> 2-Dehydro-3-deoxy-D-gluconate + H2O (R01540, EC 4.2.1.7). Catalysed by altronate hydrolase: B938_06340.
4. 2-Dehydro-3-deoxy-D-gluconate <=> 2-Dehydro-3-deoxy-6-phospho-D-gluconate. ATP + 2-Dehydro-3-deoxy-D-gluconate <=> ADP + 2-Dehydro-3-deoxy-6-phospho-D-gluconate (R01541, EC 2.7.1.45). Catalysed by 2-dehydro-3-deoxygluconokinase: B938_09290.
5. 2-Dehydro-3-deoxy-6-phospho-D-gluconate <=> Pyruvate + D-Glyceraldehyde 3-phosphate. 2-Dehydro-3-deoxy-6-phospho-D-gluconate <=> D-Glyceraldehyde 3-phosphate + Pyruvate (R05605, EC 4.1.2.14). Catalysed by 2-dehydro-3-deoxyphosphogluconate aldolase / (4S)-4-hydroxy-2-oxoglutarate aldolase: B938_09300.

## Further reactions
UDP-glucose <=> UDP-glucuronate. UDP-glucose + H2O + 2 NAD+ <=> UDP-glucuronate + 2 NADH + 2 H+ (R00286, EC 1.1.1.22). Catalysed by UDPglucose 6-dehydrogenase: B938_16805, B938_17150.
Xylitol <=> D-Xylulose. Xylitol + NAD+ <=> D-Xylulose + NADH + H+ (R01896, EC 1.1.1.14). Catalysed by L-iditol 2-dehydrogenase: B938_02990.
D-Xylulose <=> D-Xylulose 5-phosphate. ATP + D-Xylulose <=> ADP + D-Xylulose 5-phosphate (R01639, EC 2.7.1.17). Catalysed by xylulokinase: B938_09000.
D-Glucose 1-phosphate => UDP-glucose. UTP + D-Glucose 1-phosphate <=> Diphosphate + UDP-glucose (R00289, EC 2.7.7.9). Catalysed by UTP--glucose-1-phosphate uridylyltransferase: B938_09470, B938_16850.
D-Glucuronate <=> D-Fructuronate (R01482, EC 5.3.1.12). Catalysed by glucuronate isomerase: B938_06320.
D-Mannonate <=> 2-Dehydro-3-deoxy-D-gluconate. D-Mannonate <=> 2-Dehydro-3-deoxy-D-gluconate + H2O (R05606, EC 4.2.1.8). Catalysed by mannonate dehydratase: B938_09305.
D-Xylose <=> D-Xylulose (R01432, EC 5.3.1.5). Catalysed by xylose isomerase: B938_08995.
D-Xylulose <=> D-Lyxose (R01898, EC 5.3.1.15). Catalysed by D-lyxose ketol-isomerase: B938_01990.
Pectate => 4-(4-Deoxy-alpha-D-gluc-4-enuronosyl)-D-galacturonate. Pectate <=> 4-(4-Deoxy-alpha-D-gluc-4-enuronosyl)-D-galacturonate + Pectate (R02361, EC 4.2.2.2). Catalysed by pectate lyase: B938_03665.
D-Ribulose 5-phosphate <=> D-Xylulose 5-phosphate (R01529, EC 5.1.3.1). Catalysed by ribulose-phosphate 3-epimerase: B938_08110.
D-Ribulose <=> D-Ribulose 5-phosphate. ATP + D-Ribulose <=> ADP + D-Ribulose 5-phosphate (R01526, EC 2.7.1.16). Catalysed by L-ribulokinase: B938_13360.
L-Arabinose <=> L-Ribulose (R01761, EC 5.3.1.4). Catalysed by L-arabinose isomerase: B938_13365.
L-Ribulose <=> L-Ribulose 5-phosphate. ATP + L-Ribulose <=> ADP + L-Ribulose 5-phosphate (R02439, EC 2.7.1.16). Catalysed by L-ribulokinase: B938_13360.
L-Ribulose 5-phosphate <=> D-Xylulose 5-phosphate (R05850, EC 5.1.3.4). Catalysed by L-ribulose-5-phosphate 4-epimerase: B938_13355.

## Modules complete in this genome
Galacturonate degradation, bacteria, galacturonate => pyruvate + glyceraldehyde-3P (M00631)
